A KEGG organism pathway
Organism: Sphingopyxis macrogoltabida EY-1 (Prokaryotes > Bacteria > Alphaproteobacteria > Sphingopyxis)
Projected from a reference pathway through KEGG orthologs, so not all of it need apply to this organism.

Reactions:
- trans-Cinnamate => cis-3-(3-Carboxyethenyl)-3,5-cyclohexadiene-1,2-diol. trans-Cinnamate + Oxygen + NADH + H+ <=> cis-3-(3-Carboxyethenyl)-3,5-cyclohexadiene-1,2-diol + NAD+ (R06783, EC 1.14.12.19). Catalysed by 3-phenylpropionate/trans-cinnamate dioxygenase ferredoxin reductase component: AN936_04200.
- 2-Hydroxy-2,4-pentadienoate => 4-Hydroxy-2-oxopentanoate. 2-Hydroxy-2,4-pentadienoate + H2O <=> 4-Hydroxy-2-oxopentanoate (R02601, EC 4.2.1.80). Catalysed by 2-keto-4-pentenoate hydratase: AN936_00755, AN936_19360.
- 4-Hydroxy-2-oxopentanoate => Acetaldehyde. Acetaldehyde + Pyruvate <=> 4-Hydroxy-2-oxopentanoate (R00750, EC 4.1.3.39). Catalysed by 4-hydroxy 2-oxovalerate aldolase: AN936_00765.
- Acetaldehyde <=> Acetyl-CoA. Acetaldehyde + CoA + NAD+ <=> Acetyl-CoA + NADH + H+ (R00228, EC 1.2.1.10). Catalysed by acetaldehyde dehydrogenase: AN936_00760.
- 2-(1,2-Epoxy-1,2-dihydrophenyl)acetyl-CoA <=> 2-Oxepin-2(3H)-ylideneacetyl-CoA (R09837, EC 5.3.3.18). Catalysed by 2-(1,2-epoxy-1,2-dihydrophenyl)acetyl-CoA isomerase: AN936_06665, AN936_08040, AN936_11115.
- 3-Oxo-5,6-dehydrosuberyl-CoA => 5-Carboxy-2-pentenoyl-CoA. 3-Oxo-5,6-dehydrosuberyl-CoA + CoA <=> 5-Carboxy-2-pentenoyl-CoA + Acetyl-CoA (R09839, EC 2.3.1.223). Catalysed by 2-(1,2-epoxy-1,2-dihydrophenyl)acetyl-CoA isomerase: AN936_06665, AN936_08040, AN936_11115.
- 5-Carboxy-2-pentenoyl-CoA => (3S)-3-Hydroxyadipyl-CoA. 5-Carboxy-2-pentenoyl-CoA + H2O <=> (3S)-3-Hydroxyadipyl-CoA (R06942, EC 4.2.1.17). Catalysed by enoyl-CoA hydratase: AN936_19305.
- (3S)-3-Hydroxyadipyl-CoA => 3-Oxoadipyl-CoA. (3S)-3-Hydroxyadipyl-CoA + NAD+ <=> 3-Oxoadipyl-CoA + NADH + H+ (R06941, EC 1.1.1.157). Catalysed by 3-hydroxybutyryl-CoA dehydrogenase: AN936_19170.
- Phenylpropanoate => cis-3-(Carboxy-ethyl)-3,5-cyclo-hexadiene-1,2-diol. Phenylpropanoate + Oxygen + NADH + H+ <=> cis-3-(Carboxy-ethyl)-3,5-cyclo-hexadiene-1,2-diol + NAD+ (R06782, EC 1.14.12.19). Catalysed by 3-phenylpropionate/trans-cinnamate dioxygenase ferredoxin reductase component: AN936_04200.
- Phenylpyruvate <=> L-Phenylalanine. L-Phenylalanine + 2-Oxoglutarate <=> Phenylpyruvate + L-Glutamate (R00694, EC 2.6.1.1, 2.6.1.57, 2.6.1.9). Catalysed by aspartate aminotransferase: AN936_16960; histidinol-phosphate aminotransferase: AN936_20270; aromatic-amino-acid transaminase: AN936_02925.
- D-Phenylalanine => Phenylpyruvate. D-Phenylalanine + H2O + Quinone <=> Phenylpyruvate + Ammonia + Hydroquinone (R01374, EC 1.4.5.1). Catalysed by D-amino-acid dehydrogenase: AN936_11225.
- Phenylpyruvate => 2-Hydroxyphenylacetate. Phenylpyruvate + Oxygen <=> 2-Hydroxyphenylacetate + CO2 (R01372, EC 1.13.11.27). Catalysed by 4-hydroxyphenylpyruvate dioxygenase: AN936_00405.
- 2-Phenylacetamide => Phenylacetic acid. 2-Phenylacetamide + H2O <=> Phenylacetic acid + Ammonia (R02540, EC 3.5.1.4). Catalysed by amidase: AN936_15580.
- L-Phenylalanine => 2-Phenylacetamide. L-Phenylalanine + Oxygen <=> 2-Phenylacetamide + CO2 (R00698, EC 1.11.1.21). Catalysed by catalase-peroxidase: AN936_04080.
- L-Phenylalanine => L-Tyrosine. Tetrahydrobiopterin + L-Phenylalanine + Oxygen <=> Dihydrobiopterin + L-Tyrosine + H2O (R01795, EC 1.14.16.1). Catalysed by phenylalanine-4-hydroxylase: AN936_02920, AN936_11280, AN936_17370.
- Phenylethyl alcohol <=> Phenylacetaldehyde. Phenylethyl alcohol + NAD+ <=> Phenylacetaldehyde + NADH + H+ (R02611, EC 1.1.1.90). Catalysed by aryl-alcohol dehydrogenase: AN936_02085, AN936_10535.

The pathway described above: Phenylalanine metabolism - Sphingopyxis macrogoltabida EY-1
KEGG pathway smag00360
Class: Metabolism > Amino acid metabolism
